A KEGG organism pathway
Organism: Leptospirillum ferriphilum ML-04 (Prokaryotes > Bacteria > Nitrospirota > Leptospirillum)
The steps and any description are KEGG's general ones. This genome's genes are matched to them by orthology.

[Reaction sequence 1]
Step 1: Pyruvate => (S)-2-Acetolactate. (S)-2-Acetolactate + CO2 <=> 2 Pyruvate (R00226, EC 2.2.1.6). Catalysed by acetolactate synthase I/II/III large subunit: ilvB (LFML04_2537); acetolactate synthase I/III small subunit: ilvN (LFML04_2536).
Step 2: (S)-2-Acetolactate <=> 3-Hydroxy-3-methyl-2-oxobutanoic acid (R05071, EC 1.1.1.86). Catalysed by ketol-acid reductoisomerase: LFML04_2535.
Step 3: 3-Hydroxy-3-methyl-2-oxobutanoic acid => (R)-2,3-Dihydroxy-3-methylbutanoate. (R)-2,3-Dihydroxy-3-methylbutanoate + NADP+ <=> 3-Hydroxy-3-methyl-2-oxobutanoic acid + NADPH + H+ (R04440, EC 1.1.1.86). Catalysed by ketol-acid reductoisomerase: LFML04_2535.
- Alternative to steps 2-3: (S)-2-Acetolactate => (R)-2,3-Dihydroxy-3-methylbutanoate. (R)-2,3-Dihydroxy-3-methylbutanoate + NADP+ <=> (S)-2-Acetolactate + NADPH + H+ (R04439, EC 1.1.1.86). Catalysed by ketol-acid reductoisomerase: LFML04_2535.
Step 4: (R)-2,3-Dihydroxy-3-methylbutanoate => 3-Methyl-2-oxobutanoic acid. (R)-2,3-Dihydroxy-3-methylbutanoate <=> 3-Methyl-2-oxobutanoic acid + H2O (R04441, EC 4.2.1.9). Catalysed by dihydroxy-acid dehydratase: LFML04_1491, ilvD-1 (LFML04_1813), ilvD (LFML04_1815).
Step 5: 3-Methyl-2-oxobutanoic acid <=> L-Valine. L-Valine + 2-Oxoglutarate <=> 3-Methyl-2-oxobutanoic acid + L-Glutamate (R01214, EC 2.6.1.42). Catalysed by branched-chain amino acid aminotransferase: ilvE (LFML04_0136), LFML04_0430.
Step 6: New starting compound: 2-Oxobutanoate => (S)-2-Aceto-2-hydroxybutanoate. Pyruvate + 2-Oxobutanoate <=> (S)-2-Aceto-2-hydroxybutanoate + CO2 (R08648, EC 2.2.1.6). Catalysed by acetolactate synthase I/II/III large subunit: ilvB; acetolactate synthase I/III small subunit: ilvN.
Step 7: (S)-2-Aceto-2-hydroxybutanoate <=> (R)-3-Hydroxy-3-methyl-2-oxopentanoate (R05069, EC 1.1.1.86). Catalysed by ketol-acid reductoisomerase: LFML04_2535.
Step 8: (R)-3-Hydroxy-3-methyl-2-oxopentanoate => (R)-2,3-Dihydroxy-3-methylpentanoate. (R)-2,3-Dihydroxy-3-methylpentanoate + NADP+ <=> (R)-3-Hydroxy-3-methyl-2-oxopentanoate + NADPH + H+ (R05068, EC 1.1.1.86). Catalysed by ketol-acid reductoisomerase: LFML04_2535.
Step 9: (R)-2,3-Dihydroxy-3-methylpentanoate => (S)-3-Methyl-2-oxopentanoic acid. (R)-2,3-Dihydroxy-3-methylpentanoate <=> (S)-3-Methyl-2-oxopentanoic acid + H2O (R05070, EC 4.2.1.9). Catalysed by dihydroxy-acid dehydratase: LFML04_1491, ilvD-1, ilvD.
Step 10: (S)-3-Methyl-2-oxopentanoic acid <=> L-Isoleucine. L-Isoleucine + 2-Oxoglutarate <=> (S)-3-Methyl-2-oxopentanoic acid + L-Glutamate (R02199, EC 2.6.1.42). Catalysed by branched-chain amino acid aminotransferase: ilvE, LFML04_0430.

[Reaction sequence 2]
Step 1: L-Aspartate => 4-Phospho-L-aspartate. ATP + L-Aspartate <=> ADP + 4-Phospho-L-aspartate (R00480, EC 2.7.2.4). Catalysed by aspartate kinase: LFML04_1289.
Step 2: 4-Phospho-L-aspartate => L-Aspartate 4-semialdehyde. L-Aspartate 4-semialdehyde + Orthophosphate + NADP+ <=> 4-Phospho-L-aspartate + NADPH + H+ (R02291, EC 1.2.1.11). Catalysed by aspartate-semialdehyde dehydrogenase: asd (LFML04_2530).
Step 3: L-Aspartate 4-semialdehyde => (2S,4S)-4-Hydroxy-2,3,4,5-tetrahydrodipicolinate. L-Aspartate 4-semialdehyde + Pyruvate <=> (2S,4S)-4-Hydroxy-2,3,4,5-tetrahydrodipicolinate + H2O (R10147, EC 4.3.3.7). Catalysed by 4-hydroxy-tetrahydrodipicolinate synthase: LFML04_2315.
Step 4: (2S,4S)-4-Hydroxy-2,3,4,5-tetrahydrodipicolinate => 2,3,4,5-Tetrahydrodipicolinate. 2,3,4,5-Tetrahydrodipicolinate + NAD+ + H2O <=> (2S,4S)-4-Hydroxy-2,3,4,5-tetrahydrodipicolinate + NADH + H+ (R04198, EC 1.17.1.8). Catalysed by 4-hydroxy-tetrahydrodipicolinate reductase: LFML04_2314. Alternatively: 2,3,4,5-Tetrahydrodipicolinate + NADP+ + H2O <=> (2S,4S)-4-Hydroxy-2,3,4,5-tetrahydrodipicolinate + NADPH + H+ (R04199, EC 1.17.1.8). Catalysed by 4-hydroxy-tetrahydrodipicolinate reductase: LFML04_2314.
Step 5: 2,3,4,5-Tetrahydrodipicolinate => LL-2,6-Diaminoheptanedioate. LL-2,6-Diaminoheptanedioate + 2-Oxoglutarate <=> 2,3,4,5-Tetrahydrodipicolinate + L-Glutamate + H2O (R07613, EC 2.6.1.83). Catalysed by LL-diaminopimelate aminotransferase: LFML04_0267.
Step 6: LL-2,6-Diaminoheptanedioate <=> meso-2,6-Diaminoheptanedioate (R02735, EC 5.1.1.7). Catalysed by diaminopimelate epimerase: LFML04_0196.
Step 7: meso-2,6-Diaminoheptanedioate => L-Lysine. meso-2,6-Diaminoheptanedioate <=> L-Lysine + CO2 (R00451, EC 4.1.1.20). Catalysed by diaminopimelate decarboxylase: LFML04_2317.

[Reaction sequence 3]
Step 1: Chorismate => Anthranilate. Chorismate + Ammonia <=> Anthranilate + Pyruvate + H2O (R00985, EC 4.1.3.27). Catalysed by anthranilate synthase component I: LFML04_1947; anthranilate synthase component II: LFML04_1946. Alternatively: Chorismate + L-Glutamine <=> Anthranilate + Pyruvate + L-Glutamate (R00986, EC 4.1.3.27). Catalysed by anthranilate synthase component I: LFML04_1947; anthranilate synthase component II: LFML04_1946.
Step 2: Anthranilate => N-(5-Phospho-D-ribosyl)anthranilate. N-(5-Phospho-D-ribosyl)anthranilate + Diphosphate <=> Anthranilate + 5-Phospho-alpha-D-ribose 1-diphosphate (R01073, EC 2.4.2.18). Catalysed by anthranilate phosphoribosyltransferase: trpD (LFML04_1945).
Step 3: N-(5-Phospho-D-ribosyl)anthranilate <=> 1-(2-Carboxyphenylamino)-1-deoxy-D-ribulose 5-phosphate (R03509, EC 5.3.1.24). Catalysed by phosphoribosylanthranilate isomerase: LFML04_1943.
Step 4: 1-(2-Carboxyphenylamino)-1-deoxy-D-ribulose 5-phosphate => Indoleglycerol phosphate. 1-(2-Carboxyphenylamino)-1-deoxy-D-ribulose 5-phosphate <=> Indoleglycerol phosphate + CO2 + H2O (R03508, EC 4.1.1.48). Catalysed by indole-3-glycerol phosphate synthase: trpC (LFML04_1944).
Step 5: Indoleglycerol phosphate => L-Tryptophan. L-Serine + Indoleglycerol phosphate <=> L-Tryptophan + D-Glyceraldehyde 3-phosphate + H2O (R02722, EC 4.2.1.20). Catalysed by tryptophan synthase alpha chain: LFML04_1941; tryptophan synthase beta chain: trpB (LFML04_1942).

[Reaction sequence 4]
Step 1: L-Aspartate => 4-Phospho-L-aspartate. Reaction R00480 (LFML04_1289), as in step 1 of reaction sequence 2.
Step 2: 4-Phospho-L-aspartate => L-Aspartate 4-semialdehyde. Reaction R02291 (asd), as in step 2 of reaction sequence 2.
Step 3: L-Aspartate 4-semialdehyde => L-Homoserine. L-Homoserine + NAD+ <=> L-Aspartate 4-semialdehyde + NADH + H+ (R01773, EC 1.1.1.3). Catalysed by homoserine dehydrogenase: LFML04_1286. Alternatively: L-Homoserine + NADP+ <=> L-Aspartate 4-semialdehyde + NADPH + H+ (R01775, EC 1.1.1.3). Catalysed by homoserine dehydrogenase: LFML04_1286.
Step 4: L-Homoserine => O-Phospho-L-homoserine. ATP + L-Homoserine <=> ADP + O-Phospho-L-homoserine (R01771, EC 2.7.1.39). Catalysed by homoserine kinase: thrB (LFML04_1969).
Step 5: O-Phospho-L-homoserine => L-Threonine. O-Phospho-L-homoserine + H2O <=> L-Threonine + Orthophosphate (R01466, EC 4.2.3.1). Catalysed by threonine synthase: thrC_1 (LFML04_0889), thrC2 (LFML04_1287).

[Reaction sequence 5]
Step 1: L-Glutamate => N-Acetyl-L-glutamate. Acetyl-CoA + L-Glutamate <=> CoA + N-Acetyl-L-glutamate (R00259, EC 2.3.1.1). Catalysed by glutamate N-acetyltransferase / amino-acid N-acetyltransferase: argJ (LFML04_2353); amino-acid N-acetyltransferase: argA (LFML04_2115).
Step 2: N-Acetyl-L-glutamate => N-Acetyl-L-glutamate 5-phosphate. ATP + N-Acetyl-L-glutamate <=> ADP + N-Acetyl-L-glutamate 5-phosphate (R02649, EC 2.7.2.8). Catalysed by acetylglutamate kinase: LFML04_0285.
Step 3: N-Acetyl-L-glutamate 5-phosphate => N-Acetyl-L-glutamate 5-semialdehyde. N-Acetyl-L-glutamate 5-semialdehyde + Orthophosphate + NADP+ <=> N-Acetyl-L-glutamate 5-phosphate + NADPH + H+ (R03443, EC 1.2.1.38). Catalysed by N-acetyl-gamma-glutamyl-phosphate reductase: argC (LFML04_2354).
Step 4: N-Acetyl-L-glutamate 5-semialdehyde => N-Acetylornithine. N-Acetylornithine + 2-Oxoglutarate <=> N-Acetyl-L-glutamate 5-semialdehyde + L-Glutamate (R02283, EC 2.6.1.11). Catalysed by acetylornithine/N-succinyldiaminopimelate aminotransferase: LFML04_2321.
Step 5: N-Acetylornithine => L-Ornithine. N-Acetylornithine + L-Glutamate <=> L-Ornithine + N-Acetyl-L-glutamate (R02282, EC 2.3.1.35). Catalysed by glutamate N-acetyltransferase / amino-acid N-acetyltransferase: argJ.

[Reaction sequence 6]
Step 1: D-Fructose 6-phosphate + D-Glyceraldehyde 3-phosphate <=> D-Erythrose 4-phosphate + D-Xylulose 5-phosphate (R01067, EC 2.2.1.1). Catalysed by transketolase: LFML04_1632.
Step 2: D-Erythrose 4-phosphate + D-Fructose 6-phosphate <=> Sedoheptulose 7-phosphate + D-Glyceraldehyde 3-phosphate. Sedoheptulose 7-phosphate + D-Glyceraldehyde 3-phosphate <=> D-Erythrose 4-phosphate + D-Fructose 6-phosphate (R08575, EC 2.2.1.2). Catalysed by transaldolase / glucose-6-phosphate isomerase: LFML04_1631.
Step 3: Sedoheptulose 7-phosphate + D-Glyceraldehyde 3-phosphate <=> D-Ribose 5-phosphate + D-Xylulose 5-phosphate (R01641, EC 2.2.1.1). Catalysed by transketolase: LFML04_1632.
Step 4: D-Xylulose 5-phosphate <=> D-Ribulose 5-phosphate. D-Ribulose 5-phosphate <=> D-Xylulose 5-phosphate (R01529, EC 5.1.3.1). Catalysed by ribulose-phosphate 3-epimerase: rpe (LFML04_2370).
Step 5: D-Ribulose 5-phosphate <=> D-Ribose 5-phosphate. D-Ribose 5-phosphate <=> D-Ribulose 5-phosphate (R01056, EC 5.3.1.6). Catalysed by ribose 5-phosphate isomerase B: LFML04_2335.

[Reaction sequence 7]
Step 1: L-Glutamate => L-Glutamyl 5-phosphate. ATP + L-Glutamate <=> ADP + L-Glutamyl 5-phosphate (R00239, EC 2.7.2.11). Catalysed by glutamate 5-kinase: LFML04_0125.
Step 2: L-Glutamyl 5-phosphate => L-Glutamate 5-semialdehyde. L-Glutamate 5-semialdehyde + Orthophosphate + NADP+ <=> L-Glutamyl 5-phosphate + NADPH + H+ (R03313, EC 1.2.1.41). Catalysed by glutamate-5-semialdehyde dehydrogenase: proA (LFML04_0126).
Step 3: L-Glutamate 5-semialdehyde => (S)-1-Pyrroline-5-carboxylate. L-Glutamate 5-semialdehyde <=> (S)-1-Pyrroline-5-carboxylate + H2O (R03314). Non-enzymatic.
Step 4: (S)-1-Pyrroline-5-carboxylate => L-Proline. L-Proline + NADP+ <=> (S)-1-Pyrroline-5-carboxylate + NADPH + H+ (R01251, EC 1.5.1.2). Catalysed by pyrroline-5-carboxylate reductase: proC (LFML04_0850).

[Reaction sequence 8]
Step 1: Carbamoyl phosphate + L-Ornithine => L-Citrulline. Carbamoyl phosphate + L-Ornithine <=> Orthophosphate + L-Citrulline (R01398, EC 2.1.3.3). Catalysed by ornithine carbamoyltransferase: argF (LFML04_2320).
Step 2: L-Citrulline + L-Aspartate => N-(L-Arginino)succinate. ATP + L-Citrulline + L-Aspartate <=> AMP + Diphosphate + N-(L-Arginino)succinate (R01954, EC 6.3.4.5). Catalysed by argininosuccinate synthase: argG (LFML04_2319).
Step 3: N-(L-Arginino)succinate => L-Arginine + Fumarate. N-(L-Arginino)succinate <=> Fumarate + L-Arginine (R01086, EC 4.3.2.1). Catalysed by argininosuccinate lyase: argH (LFML04_2318).

[Reaction sequence 9]
Step 1: L-Serine => O-Acetyl-L-serine. L-Serine + Acetyl-CoA <=> O-Acetyl-L-serine + CoA (R00586, EC 2.3.1.30). Catalysed by serine O-acetyltransferase: LFML04_1256.
Step 2: O-Acetyl-L-serine + Hydrogen sulfide => L-Cysteine. O-Acetyl-L-serine + Hydrogen sulfide <=> L-Cysteine + Acetate (R00897, EC 2.5.1.47). Catalysed by cysteine synthase: LFML04_0887.

[Reaction sequence 10 (genes listed for only part of it)]
Step 1: 5-Phospho-alpha-D-ribose 1-diphosphate => 1-(5-Phospho-D-ribosyl)-ATP. 1-(5-Phospho-D-ribosyl)-ATP + Diphosphate <=> ATP + 5-Phospho-alpha-D-ribose 1-diphosphate (R01071, EC 2.4.2.17). Catalysed by ATP phosphoribosyltransferase: hisG (LFML04_2233); ATP phosphoribosyltransferase regulatory subunit: hisZ (LFML04_1374).
Step 2: 1-(5-Phospho-D-ribosyl)-ATP => Phosphoribosyl-AMP. 1-(5-Phospho-D-ribosyl)-ATP + H2O <=> Phosphoribosyl-AMP + Diphosphate (R04035, EC 3.6.1.31). Catalysed by phosphoribosyl-AMP cyclohydrolase / phosphoribosyl-ATP pyrophosphohydrolase: hisI (LFML04_2226).
Step 3: Phosphoribosyl-AMP => 5-(5-Phospho-D-ribosylaminoformimino)-1-(5-phosphoribosyl)-imidazole-4-carboxamide. Phosphoribosyl-AMP + H2O <=> 5-(5-Phospho-D-ribosylaminoformimino)-1-(5-phosphoribosyl)-imidazole-4-carboxamide (R04037, EC 3.5.4.19). Catalysed by phosphoribosyl-AMP cyclohydrolase / phosphoribosyl-ATP pyrophosphohydrolase: hisI.
Step 4: 5-(5-Phospho-D-ribosylaminoformimino)-1-(5-phosphoribosyl)-imidazole-4-carboxamide <=> N-(5'-Phospho-D-1'-ribulosylformimino)-5-amino-1-(5''-phospho-D-ribosyl)-4-imidazolecarboxamide (R04640, EC 5.3.1.16). Catalysed by phosphoribosylformimino-5-aminoimidazole carboxamide ribotide isomerase: hisA (LFML04_2228).
Step 5: N-(5'-Phospho-D-1'-ribulosylformimino)-5-amino-1-(5''-phospho-D-ribosyl)-4-imidazolecarboxamide => D-erythro-1-(Imidazol-4-yl)glycerol 3-phosphate. N-(5'-Phospho-D-1'-ribulosylformimino)-5-amino-1-(5''-phospho-D-ribosyl)-4-imidazolecarboxamide + L-Glutamine <=> D-erythro-1-(Imidazol-4-yl)glycerol 3-phosphate + 1-(5'-Phosphoribosyl)-5-amino-4-imidazolecarboxamide + L-Glutamate (R04558, EC 4.3.2.10). Catalysed by imidazole glycerol-phosphate synthase subunit HisF: hisF (LFML04_2227); imidazole glycerol-phosphate synthase subunit HisH: LFML04_2229.
Step 6: D-erythro-1-(Imidazol-4-yl)glycerol 3-phosphate => 3-(Imidazol-4-yl)-2-oxopropyl phosphate. D-erythro-1-(Imidazol-4-yl)glycerol 3-phosphate <=> 3-(Imidazol-4-yl)-2-oxopropyl phosphate + H2O (R03457, EC 4.2.1.19). Catalysed by imidazoleglycerol-phosphate dehydratase: hisB (LFML04_2230).
Step 7: 3-(Imidazol-4-yl)-2-oxopropyl phosphate => L-Histidinol phosphate. L-Histidinol phosphate + 2-Oxoglutarate <=> 3-(Imidazol-4-yl)-2-oxopropyl phosphate + L-Glutamate (R03243, EC 2.6.1.9). Catalysed by histidinol-phosphate aminotransferase: LFML04_2231.
Step 8: L-Histidinol phosphate => L-Histidinol. Reaction R03013. No gene is listed for this step.
Step 9: L-Histidinol => L-Histidinal. L-Histidinol + NAD+ <=> L-Histidinal + NADH + H+ (R03012, EC 1.1.1.23). Catalysed by histidinol dehydrogenase: hisD (LFML04_2232).
Step 10: L-Histidinal => L-Histidine. L-Histidinal + H2O + NAD+ <=> L-Histidine + NADH + H+ (R01163, EC 1.1.1.23). Catalysed by histidinol dehydrogenase: hisD.

[Reaction sequence 11 (genes listed for only part of it)]
Step 1: Phosphoenolpyruvate + D-Erythrose 4-phosphate => 2-Dehydro-3-deoxy-D-arabino-heptonate 7-phosphate. Phosphoenolpyruvate + D-Erythrose 4-phosphate + H2O <=> 2-Dehydro-3-deoxy-D-arabino-heptonate 7-phosphate + Orthophosphate (R01826, EC 2.5.1.54). Catalysed by 3-deoxy-7-phosphoheptulonate synthase: LFML04_1461.
Step 2: 2-Dehydro-3-deoxy-D-arabino-heptonate 7-phosphate => 3-Dehydroquinate. 2-Dehydro-3-deoxy-D-arabino-heptonate 7-phosphate <=> 3-Dehydroquinate + Orthophosphate (R03083, EC 4.2.3.4). Catalysed by 3-dehydroquinate synthase: aroB (LFML04_1144).
Step 3: 3-Dehydroquinate => 3-Dehydroshikimate. 3-Dehydroquinate <=> 3-Dehydroshikimate + H2O (R03084, EC 4.2.1.10). Catalysed by 3-dehydroquinate dehydratase II: LFML04_1520.
Step 4: 3-Dehydroshikimate => Shikimate. Reaction R02413. No gene is listed for this step.
Step 5: Shikimate => Shikimate 3-phosphate. ATP + Shikimate <=> ADP + Shikimate 3-phosphate (R02412, EC 2.7.1.71). Catalysed by shikimate kinase: LFML04_1143.
Step 6: Shikimate 3-phosphate => 5-O-(1-Carboxyvinyl)-3-phosphoshikimate. Phosphoenolpyruvate + Shikimate 3-phosphate <=> Orthophosphate + 5-O-(1-Carboxyvinyl)-3-phosphoshikimate (R03460, EC 2.5.1.19). Catalysed by 3-phosphoshikimate 1-carboxyvinyltransferase: aroA (LFML04_1463).
Step 7: 5-O-(1-Carboxyvinyl)-3-phosphoshikimate => Chorismate. 5-O-(1-Carboxyvinyl)-3-phosphoshikimate <=> Chorismate + Orthophosphate (R01714, EC 4.2.3.5). Catalysed by chorismate synthase: LFML04_1142.

[Reaction sequence 12 (genes listed for only part of it)]
Step 1: Glycerone phosphate <=> D-Glyceraldehyde 3-phosphate. D-Glyceraldehyde 3-phosphate <=> Glycerone phosphate (R01015, EC 5.3.1.1). Catalysed by triosephosphate isomerase (TIM): LFML04_0072.
Step 2: D-Glyceraldehyde 3-phosphate <=> 3-Phospho-D-glyceroyl phosphate. D-Glyceraldehyde 3-phosphate + Orthophosphate + NAD+ <=> 3-Phospho-D-glyceroyl phosphate + NADH + H+ (R01061, EC 1.2.1.12). Catalysed by glyceraldehyde 3-phosphate dehydrogenase (phosphorylating): gap (LFML04_0069).
Step 3: 3-Phospho-D-glyceroyl phosphate <=> 3-Phospho-D-glycerate. ATP + 3-Phospho-D-glycerate <=> ADP + 3-Phospho-D-glyceroyl phosphate (R01512, EC 2.7.2.3). Catalysed by phosphoglycerate kinase: pgk (LFML04_0071).
Step 4: 3-Phospho-D-glycerate <=> 2-Phospho-D-glycerate. 2-Phospho-D-glycerate <=> 3-Phospho-D-glycerate (R01518, EC 5.4.2.11, 5.4.2.12). Catalysed by 2,3-bisphosphoglycerate-dependent phosphoglycerate mutase: LFML04_2200; 2,3-bisphosphoglycerate-independent phosphoglycerate mutase: LFML04_1288.
Step 5: 2-Phospho-D-glycerate <=> Phosphoenolpyruvate. 2-Phospho-D-glycerate <=> Phosphoenolpyruvate + H2O (R00658, EC 4.2.1.11). Catalysed by enolase 1/2/3: eno (LFML04_2061).
Step 6: Phosphoenolpyruvate => Pyruvate. Reaction R00200. No gene is listed for this step.

[Reaction sequence 13]
Step 1: Chorismate <=> Prephenate (R01715, EC 5.4.99.5). Catalysed by chorismate mutase / prephenate dehydratase: pheA (LFML04_1460).
Step 2: Prephenate => 3-(4-Hydroxyphenyl)pyruvate. Prephenate + NAD+ <=> 3-(4-Hydroxyphenyl)pyruvate + CO2 + NADH + H+ (R01728, EC 1.3.1.12). Catalysed by prephenate dehydrogenase: LFML04_1462.
Step 3: 3-(4-Hydroxyphenyl)pyruvate => L-Tyrosine. L-Tyrosine + 2-Oxoglutarate <=> 3-(4-Hydroxyphenyl)pyruvate + L-Glutamate (R00734, EC 2.6.1.1, 2.6.1.9). Catalysed by aspartate aminotransferase: LFML04_1268; histidinol-phosphate aminotransferase: LFML04_2231.

[Reaction sequence 14 (genes listed for only part of it)]
Step 1: Pyruvate => (R)-2-Methylmalate. Reaction R07399. No gene is listed for this step.
Step 2: (R)-2-Methylmalate => 2-Methylmaleate. (R)-2-Methylmalate <=> 2-Methylmaleate + H2O (R03896, EC 4.2.1.35). Catalysed by 3-isopropylmalate/(R)-2-methylmalate dehydratase large subunit: leuC (LFML04_0723); 3-isopropylmalate/(R)-2-methylmalate dehydratase small subunit: leuD (LFML04_0722).
Step 3: 2-Methylmaleate => D-erythro-3-Methylmalate. 2-Methylmaleate + H2O <=> D-erythro-3-Methylmalate (R03898, EC 4.2.1.35). Catalysed by 3-isopropylmalate/(R)-2-methylmalate dehydratase large subunit: leuC; 3-isopropylmalate/(R)-2-methylmalate dehydratase small subunit: leuD.
Step 4: D-erythro-3-Methylmalate => 2-Oxobutanoate. 2-Oxobutanoate + CO2 + NADH + H+ <=> D-erythro-3-Methylmalate + NAD+ (R00994, EC 1.1.1.85). Catalysed by 3-isopropylmalate dehydrogenase: LFML04_2531.

[Reaction sequence 15 (genes listed for only part of it)]
Step 1: Oxaloacetate + Acetyl-CoA => Citrate. Reaction R00351. No gene is listed for this step.
Step 2: Citrate => Isocitrate. Citrate <=> cis-Aconitate + H2O (R01325, EC 4.2.1.3). Catalysed by aconitate hydratase: LFML04_0820. Then: Isocitrate <=> cis-Aconitate + H2O (R01900, EC 4.2.1.3). Catalysed by aconitate hydratase: LFML04_0820. Alternatively: Citrate <=> Isocitrate (R01324, EC 4.2.1.3). Catalysed by aconitate hydratase: LFML04_0820.
Step 3: Isocitrate => 2-Oxoglutarate. Isocitrate + NAD+ <=> 2-Oxoglutarate + CO2 + NADH + H+ (R00709, EC 1.1.1.41). Catalysed by isocitrate dehydrogenase (NAD+): LFML04_1212.

[Further reactions]
- N-Succinyl-2-L-amino-6-oxoheptanedioate => N-Succinyl-LL-2,6-diaminoheptanedioate. N-Succinyl-LL-2,6-diaminoheptanedioate + 2-Oxoglutarate <=> N-Succinyl-2-L-amino-6-oxoheptanedioate + L-Glutamate (R04475, EC 2.6.1.17). Catalysed by acetylornithine/N-succinyldiaminopimelate aminotransferase: LFML04_2321.
- L-Homocysteine => L-Methionine. 5-Methyltetrahydrofolate + L-Homocysteine <=> Tetrahydrofolate + L-Methionine (R00946, EC 2.1.1.13). Catalysed by 5-methyltetrahydrofolate--homocysteine methyltransferase: LFML04_1035.
- L-Methionine => S-Adenosyl-L-methionine. Orthophosphate + Diphosphate + S-Adenosyl-L-methionine <=> ATP + L-Methionine + H2O (R00177, EC 2.5.1.6). Catalysed by S-adenosylmethionine synthetase: metK (LFML04_0884).
- D-Fructose 1,6-bisphosphate <=> D-Glyceraldehyde 3-phosphate. D-Fructose 1,6-bisphosphate <=> Glycerone phosphate + D-Glyceraldehyde 3-phosphate (R01068, EC 4.1.2.13). Catalysed by fructose-bisphosphate aldolase, class II: LFML04_2390; fructose-bisphosphate aldolase / 6-deoxy-5-ketofructose 1-phosphate synthase: LFML04_1323.
- 3-Phospho-D-glycerate <=> 3-Phosphonooxypyruvate. 3-Phospho-D-glycerate + NAD+ <=> 3-Phosphonooxypyruvate + NADH + H+ (R01513, EC 1.1.1.95). Catalysed by D-3-phosphoglycerate dehydrogenase / 2-oxoglutarate reductase: serA (LFML04_1373).
- Prephenate => Phenylpyruvate. Prephenate <=> Phenylpyruvate + H2O + CO2 (R01373, EC 4.2.1.51). Catalysed by chorismate mutase / prephenate dehydratase: pheA.
- Phenylpyruvate => L-Phenylalanine. L-Phenylalanine + 2-Oxoglutarate <=> Phenylpyruvate + L-Glutamate (R00694, EC 2.6.1.1, 2.6.1.9). Catalysed by aspartate aminotransferase: LFML04_1268; histidinol-phosphate aminotransferase: LFML04_2231.
- L-Arogenate => L-Phenylalanine. L-Arogenate <=> L-Phenylalanine + H2O + CO2 (R00691, EC 4.2.1.51). Catalysed by chorismate mutase / prephenate dehydratase: pheA.
- D-Ribose 5-phosphate => 5-Phospho-alpha-D-ribose 1-diphosphate. ATP + D-Ribose 5-phosphate <=> AMP + 5-Phospho-alpha-D-ribose 1-diphosphate (R01049, EC 2.7.6.1). Catalysed by ribose-phosphate pyrophosphokinase: LFML04_1618.
- L-Aspartate 4-semialdehyde => L-2,4-Diaminobutanoate. L-Glutamate + L-Aspartate 4-semialdehyde <=> 2-Oxoglutarate + L-2,4-Diaminobutanoate (R06977, EC 2.6.1.76). Catalysed by diaminobutyrate-2-oxoglutarate transaminase: ectB (LFML04_0404).
- 3-Methyl-2-oxobutanoic acid => alpha-Isopropylmalate. alpha-Isopropylmalate + CoA <=> Acetyl-CoA + 3-Methyl-2-oxobutanoic acid + H2O (R01213, EC 2.3.3.13). Catalysed by 2-isopropylmalate synthase: leuA1 (LFML04_1290), leuA (LFML04_2532).
- alpha-Isopropylmalate => (2R,3S)-3-Isopropylmalate. (2R,3S)-3-Isopropylmalate <=> alpha-Isopropylmalate (R10170, EC 4.2.1.33). Catalysed by 3-isopropylmalate/(R)-2-methylmalate dehydratase large subunit: leuC; 3-isopropylmalate/(R)-2-methylmalate dehydratase small subunit: leuD.
- (2R,3S)-3-Isopropylmalate => 4-Methyl-2-oxopentanoate. (2R,3S)-3-Isopropylmalate + NAD+ <=> 4-Methyl-2-oxopentanoate + CO2 + NADH + H+ (R10052, EC 1.1.1.85). Catalysed by 3-isopropylmalate dehydrogenase: LFML04_2531.
- L-Aspartate <=> Oxaloacetate. L-Aspartate + 2-Oxoglutarate <=> Oxaloacetate + L-Glutamate (R00355, EC 2.6.1.1). Catalysed by aspartate aminotransferase: LFML04_1268.
- L-Glutamate => L-Glutamine. ATP + L-Glutamate + Ammonia <=> ADP + Orthophosphate + L-Glutamine (R00253, EC 6.3.1.2). Catalysed by glutamine synthetase: glnA (LFML04_1897).
- L-Glutamine => L-Glutamate. 2 L-Glutamate + NADP+ <=> L-Glutamine + 2-Oxoglutarate + NADPH + H+ (R00114, EC 1.4.1.13). Catalysed by glutamate synthase (NADPH) large chain: LFML04_1478.
- Glycine <=> L-Serine. 5,10-Methylenetetrahydrofolate + Glycine + H2O <=> Tetrahydrofolate + L-Serine (R00945, EC 2.1.2.1). Catalysed by glycine hydroxymethyltransferase: glyA (LFML04_2336).
- (S)-1-Pyrroline-5-carboxylate => L-Proline. L-Proline + NAD+ <=> (S)-1-Pyrroline-5-carboxylate + NADH + H+ (R01248, EC 1.5.1.2). Catalysed by pyrroline-5-carboxylate reductase: proC.
- O-Phospho-L-serine => L-Cysteine. O-Phospho-L-serine + Hydrogen sulfide <=> L-Cysteine + Orthophosphate (R07274, EC 2.5.1.47). Catalysed by cysteine synthase: LFML04_0887.
- L-Histidinol => L-Histidine. L-Histidinol + 2 NAD+ + H2O <=> L-Histidine + 2 NADH + 2 H+ (R01158, EC 1.1.1.23). Catalysed by histidinol dehydrogenase: hisD.
- L-Leucine <=> 4-Methyl-2-oxopentanoate. L-Leucine + 2-Oxoglutarate <=> 4-Methyl-2-oxopentanoate + L-Glutamate (R01090, EC 2.6.1.42). Catalysed by branched-chain amino acid aminotransferase: ilvE, LFML04_0430.

The pathway described above: Biosynthesis of amino acids - Leptospirillum ferriphilum ML-04
KEGG pathway lfi01230
Class: Pathway map

[Modules complete in this genome]
- Lysine biosynthesis, DAP aminotransferase pathway, aspartate => lysine (M00527)
- Valine/isoleucine biosynthesis, pyruvate => valine / 2-oxobutanoate => isoleucine (M00019)
- Cysteine biosynthesis, serine => cysteine (M00021)
- Tryptophan biosynthesis, chorismate => tryptophan (M00023)
- Ornithine biosynthesis, glutamate => ornithine (M00028)
- Ectoine biosynthesis, aspartate => ectoine (M00033)
- PRPP biosynthesis, ribose-5P => PRPP (M00005)
- Pentose phosphate pathway, non-oxidative phase, fructose-6P => ribose-5P (M00007)
- Proline biosynthesis, glutamate => proline (M00015)
- Threonine biosynthesis, aspartate => homoserine => threonine (M00018)
- Leucine biosynthesis, 2-oxoisovalerate => 2-oxoisocaproate (M00432)
- Arginine biosynthesis, ornithine => arginine (M00844)
